Fructose and mannose metabolism in Lactobacillus helveticus
Subsystem of Lactobacillus helveticus strain LMG 22464 (Tjmoutinho/Lactobacillus), a genome-scale metabolic model of Lactobacillus helveticus. It holds 6 reactions and 7 genes.
The model file names no subsystems; reactions are grouped by the subsystem or pathway that their identifiers have in BiGG, VMH, KEGG or MetaCyc, so a group may be only a fragment of its pathway.

1. ATP:6-deoxy-L-galactose 1-phosphotransferase (rxn02262_c), EC 2.7.1.52
   ATP + L-Fucose ⇌ ADP + H+ + L-Fucose 1-phosphate  (cytosol)
   Genes: 1587__SBML_DOT SBML_DOT__peg_._1696

2. ATP:D-fructose 1-phosphotransferase (rxn00627_c), EC 2.7.1.3
   ATP + D-Fructose ⇌ ADP + H+ + D-fructose-1-phosphate  (cytosol)
   Genes: 1587__SBML_DOT SBML_DOT__peg_._1683

3. ATP:D-fructose-1-phosphate 6-phosphotransferase (rxn01492_c), EC 2.7.1.56
   ATP + D-fructose-1-phosphate ⇌ ADP + H+ + D-fructose-1,6-bisphosphate  (cytosol)
   Genes: 1587__SBML_DOT SBML_DOT__peg_._1696 or 1587__SBML_DOT SBML_DOT__peg_._1733

4. D-Fructose 1-phosphate D-glyceraldehyde-3-phosphate-lyase (rxn01870_c), EC 4.1.2.13
   D-fructose-1-phosphate ⇌ Glycerone-phosphate + D-Glyceraldehyde  (cytosol)
   Genes: 1587__SBML_DOT SBML_DOT__peg_._1704

5. L-Rhamnulose-1-phosphate lactaldehyde-lyase (rxn01621_c), EC 4.1.2.19
   L-Rhamnulose 1-phosphate ⇌ Glycerone-phosphate + L-Lactaldehyde  (cytosol)
   Genes: 1587__SBML_DOT SBML_DOT__peg_._1460

6. ATP:D-glyceraldehyde 3-phosphotransferase (rxn00780_c), EC 2.7.1.28
   ATP + D-Glyceraldehyde ⇌ ADP + H+ + Glyceraldehyde3-phosphate  (cytosol)
   Genes: 1587__SBML_DOT SBML_DOT__peg_._1586

Genes: 1587__SBML_DOT, SBML_DOT__peg_._1586, SBML_DOT__peg_._1696, SBML_DOT__peg_._1733, SBML_DOT__peg_._1683, SBML_DOT__peg_._1704, SBML_DOT__peg_._1460